One subsystem of Physcomitrella_patens_SEED_model (dengxiao01/model_contorl), a genome-scale metabolic model of Physcomitrium patens: 25 reactions and 16 genes.
The model file names no subsystems; reactions are grouped by the subsystem or pathway that their identifiers have in BiGG, VMH, KEGG or MetaCyc, so a group may be only a fragment of its pathway.

1. ATP:L-glutamate 5-phosphotransferase, EC 2.7.2.11
   ATP + L-Glutamate <-> ADP + L-Glutamyl 5-phosphate  (cytosol_0)
   Genes: Phpat.002G124400.1

2. L glutamate 5 semialdehyde NADP plus 5 oxidoreductase phosphorylating, EC 1.2.1.41
   NADP + Phosphate + L-Glutamate5-semialdehyde <-> NADPH + H+ + L-Glutamyl 5-phosphate  (cytosol_0)
   Genes: Phpat.002G124400.1

3. L-Arginine amidinohydrolase, EC 3.5.3.1
   H2O + L-Arginine -> Ornithine + Urea  (stroma_0)
   Genes: Phpat.005G007400.1

4. Carbamoyl-phosphate:L-ornithine carbamoyltransferase, EC 2.1.3.3
   Ornithine + Carbamoylphosphate <-> Phosphate + H+ + Citrulline  (stroma_0)
   Genes: Phpat.015G031500.1 or Phpat.009G010500.1

5. N2-Acetyl-L-ornithine:L-glutamate N-acetyltransferase, EC 2.3.1.35
   L-Glutamate + N-Acetylornithine <-> Ornithine + N-Acetyl-L-glutamate  (stroma_0)
   Genes: Phpat.009G008900.1

6. ATP:N-acetyl-L-glutamate 5-phosphotransferase, EC 2.7.2.8
   ATP + N-Acetyl-L-glutamate <-> ADP + n-acetylglutamyl-phosphate  (stroma_0)
   Genes: Phpat.004G032300.1

7. N acetyl L glutamate 5 semialdehyde NADP plus 5 oxidoreductase phosphrylating d0, EC 1.2.1.38
   NADP + Phosphate + 2-Acetamido-5-oxopentanoate <-> NADPH + H+ + n-acetylglutamyl-phosphate  (stroma_0)
   Genes: Phpat.024G069300.1 or Phpat.008G082700.1

8. L-Arginine amidinohydrolase, EC 3.5.3.1
   H2O + L-Arginine -> Ornithine + Urea  (mitochondria_0)
   Genes: Phpat.005G007400.1

9. Ornithine oxo glutarate aminotransferase m0, EC 2.6.1.13
   2-Oxoglutarate + Ornithine <-> L-Glutamate + L-Glutamate5-semialdehyde  (mitochondria_0)
   Genes: unknown gene

10. L-glutamate 5-semialdehyde dehydratase (spontaneous)
   L-Glutamate5-semialdehyde -> H2O + H+ + 1-Pyrroline-5-carboxylate  (mitochondria_0)
   Genes: unknown gene

11. N2-Acetyl-L-ornithine amidohydrolase, EC 3.5.1.14, 3.5.1.16
   H2O + N-Acetylornithine <-> Acetate + Ornithine  (cytosol_0)
   Genes: Phpat.006G077600.1

12. L-Proline:NAD+ 5-oxidoreductase, EC 1.5.1.2
   NAD + L-Proline <-> NADH + 2 H+ + 1-Pyrroline-5-carboxylate  (cytosol_0)
   Genes: Phpat.010G059700.1

13. L-Proline:NADP+ 5-oxidoreductase, EC 1.5.1.2
   NADP + L-Proline <-> NADPH + 2 H+ + 1-Pyrroline-5-carboxylate  (cytosol_0)
   Genes: Phpat.010G059700.1

14. L-Proline:NAD+ 5-oxidoreductase, EC 1.5.1.2
   NAD + L-Proline <-> NADH + 2 H+ + 1-Pyrroline-5-carboxylate  (stroma_0)
   Genes: Phpat.010G059700.1

15. L-Proline:NADP+ 5-oxidoreductase, EC 1.5.1.2
   NADP + L-Proline <-> NADPH + 2 H+ + 1-Pyrroline-5-carboxylate  (stroma_0)
   Genes: Phpat.010G059700.1

16. N2-Acetyl-L-ornithine:2-oxoglutarate aminotransferase, EC 2.6.1.11
   2-Oxoglutarate + N-Acetylornithine <-> L-Glutamate + 2-Acetamido-5-oxopentanoate  (stroma_0)
   Genes: Phpat.1Z009000.1 or Phpat.016G093900.1 or Phpat.021G043400.1

17. ATP:L-glutamate 5-phosphotransferase, EC 2.7.2.11
   ATP + L-Glutamate <-> ADP + L-Glutamyl 5-phosphate  (stroma_0)
   Genes: Phpat.002G124400.1

18. L glutamate 5 semialdehyde NADP plus 5 oxidoreductase phosphorylating d0, EC 1.2.1.41
   NADP + Phosphate + L-Glutamate5-semialdehyde <-> NADPH + H+ + L-Glutamyl 5-phosphate  (stroma_0)
   Genes: Phpat.002G124400.1

19. Acetyl-CoA:L-glutamate N-acetyltransferase, EC 2.3.1.1
   Acetyl-CoA + L-Glutamate -> CoA + H+ + N-Acetyl-L-glutamate  (stroma_0)
   Genes: Phpat.009G008900.1 or Phpat.002G017300.1 or Phpat.010G044500.1

20. L-glutamate 5-semialdehyde dehydratase (spontaneous)
   L-Glutamate5-semialdehyde -> H2O + H+ + 1-Pyrroline-5-carboxylate  (cytosol_0)
   Genes: unknown gene

21. L-glutamate 5-semialdehyde dehydratase (spontaneous)
   L-Glutamate5-semialdehyde -> H2O + H+ + 1-Pyrroline-5-carboxylate  (stroma_0)
   Genes: unknown gene

22. L-glutamate 5-semialdehyde dehydratase (spontaneous)
   L-Glutamate5-semialdehyde -> H2O + H+ + 1-Pyrroline-5-carboxylate  (vacuole_0)
   Genes: unknown gene

23. L-glutamate 5-semialdehyde dehydratase (spontaneous)
   L-Glutamate5-semialdehyde -> H2O + H+ + 1-Pyrroline-5-carboxylate  (peroxisome_0)
   Genes: unknown gene

24. L-Arginine,NADPH:oxygen oxidoreductase (nitric-oxide-forming), EC 1.14.13.39
   3 NADPH + 4 O2 + 2 L-Arginine + H+ -> 4 H2O + 3 NADP + 2 Citrulline + 2 NO  (stroma_0)
   Genes: Phpat.007G089900.1

25. L-Arginine,NADPH:oxygen oxidoreductase (nitric-oxide-forming), EC 1.14.13.39
   3 NADPH + 4 O2 + 2 L-Arginine + H+ -> 4 H2O + 3 NADP + 2 Citrulline + 2 NO  (mitochondria_0)
   Genes: Phpat.007G089900.1

Subsystem: Arginine and proline metabolism